Path2Models BMID000000142550: Cyanoamino acid metabolism
Organism: Lactobacillus rhamnosus ATCC 8530
8 reactions and 5 genes.
The model assigns no subsystems; reactions are grouped by the KEGG pathway of their KEGG reaction, so a group may be only a fragment of its pathway. Arrows are two-way because the pipeline did not curate directions.

1. 5,10-Methylenetetrahydrofolate:glycine hydroxymethyltransferase (MNXR2619_i), EC 2.1.2.1
   (6R)-5,10-methylenetetrahydrofolate + H2O + glycine <-> L-serine + (6S)-5,6,7,8-tetrahydrofolate  (intracellular)
   Genes: LRHK_1165

2. RXN-5341.c (MNXR22682_i), EC 3.2.1.21
   H2O + linamarin <-> beta-D-glucose + 2-hydroxy-2-methylpropanenitrile  (intracellular)
   Genes: LRHK_678

3. RXN-9674.c (MNXR23958_i), EC 3.2.1.21
   beta-D-glucose + (2R)-2-hydroxy-2-methylbutanenitrile <-> lotaustralin + H2O  (intracellular)
   Genes: LRHK_678

4. RXN-9588.c (MNXR12066_i), EC 3.2.1.-, 3.2.1.21
   H2O + dhurrin <-> beta-D-glucose + (S)-4-hydroxymandelonitrile  (intracellular)
   Genes: LRHK_678

5. amygdalin beta-glucosidase (MNXR8496_i), EC 3.2.1.117, 3.2.1.21
   H2O + (R)-amygdalin <-> (R)-prunasin + D-glucopyranose  (intracellular)
   Genes: LRHK_678

6. (R)-Prunasin beta-D-glucohydrolase (MNXR8497_i), EC 3.2.1.118, 3.2.1.21
   H2O + (R)-prunasin <-> mandelonitrile + D-glucopyranose  (intracellular)
   Genes: LRHK_678

7. L-Asparagine amidohydrolase (MNXR842_i), EC 3.5.1.1, 3.5.1.38, 3.5.5.4
   NH4(+) + L-aspartate(1-) <-> L-asparagine zwitterion + H2O  (intracellular)
   Genes: LRHK_2252 or LRHK_2177 or LRHK_2627

8. L-aspartate:ammonia ligase (AMP-forming) (MNXR844_i), EC 6.3.1.1, 6.3.5.4
   H(+) + diphosphate(3-) + AMP + L-asparagine zwitterion <-> NH4(+) + ATP + L-aspartate(1-)  (intracellular)
   Genes: LRHK_2177 or LRHK_2252 or LRHK_2627

Genes: LRHK_2252, LRHK_2177, LRHK_2627, LRHK_1165, LRHK_678